One subsystem of blankName (saracardoso/Metabolic_Models), a genome-scale metabolic model of Homo sapiens: 3 reactions and 2 genes.

- 2 aquacob(III)alamin + NADH -> 2 cob(II)alamin + H+ + 2 H2O + NAD+ in the cytosol. MAR08613, no gene assigned.
- cob(II)alamin + NADH <-> cob(I)alamin + H+ + NAD+ in the mitochondria. MAR08615 (EC 2.5.1.17), encoded by MMAB or MMAA.
- ATP + cob(I)alamin + H+ <-> cobamide-coenzyme + triphosphate in the mitochondria. MAR08616 (EC 2.5.1.17), encoded by MMAB or MMAA.

Subsystem: Vitamin B12 metabolism